# De Novo Triacylglycerol Biosynthesis TG(a-25:0/i-17:0/i-21:0) (SMP0107213, PW108254)

Organism: Rattus norvegicus
Category: Metabolic

## Description
A triglyceride (TG, triacylglycerol, TAG, or triacylglyceride) is an ester derived from glycerol and three fatty acids. Triglycerides are the main constituents of body fat in humans and other animals, as well as vegetable fat. They are also present in the blood to enable the bidirectional transference of adipose fat and blood glucose from the liver, and are a major component of human skin oils (Wikipedia). De novo biosynthesis of triglycerides is also known as the phosphatidic acid pathway, and it is mainly associated with the liver and adipose tissue. All membrane-localized enzymes are coloured dark green in the image. First, dihydroxyacetone phosphate (or glycerone phosphate) from glycolysis is used by the cytosolic enzyme glycerol-3-phosphate dehydrogenase [NAD(+)] to synthesize sn-glycerol 3-phosphate. Second, the mitochondrial outer membrane enzyme glycerol-3-phosphate acyltransferase esterifies an acyl-group to the sn-1 position of sn-glycerol 3-phosphate to form 1-acyl-sn-glycerol 3-phosphate (lysophosphatidic acid or LPA). The next three steps are localized to the endoplasmic reticulum membrane. The enzyme 1-acyl-sn-glycerol-3-phosphate acyltransferase converts LPA into phosphatidic acid (1,2-diacyl-sn-glycerol 3-phosphate) by esterifying an acyl-group to the sn-2 position of the glycerol backbone. Next, magnesium-dependent phosphatidate phosphatase catalyzes the conversion of phosphatidic acid into diacylglycerol. Last, the enzyme diacylglycerol O-acyltransferase synthesizes triacylglycerol from diacylglycerol and a fatty acyl-CoA.

## Proteins
Glycerol-3-phosphate dehydrogenase [NAD(+)] (Gpd1l, D3ZAP9); Glycerol-3-phosphate acyltransferase 2, mitochondrial (Gpat2, D3ZI76); 1-acylglycerol-3-phosphate O-acyltransferase 1; Lipin 2; Diacylglycerol O-acyltransferase 1 (Dgat1, Q9ERM3)

## Metabolites
Anteisopentacosanoyl-CoA; Coenzyme A; DG(a-25:0/i-17:0/0:0); Dihydroxyacetone phosphate; Glycerol 3-phosphate; Hydrogen Ion; Isoheneicosanoyl-CoA; Isoheptadecanoyl-CoA; LPA(a-25:0/0:0); NAD; NADH; PA(a-25:0/i-17:0); Phosphate; TG(a-25:0/i-17:0/i-21:0); Water

## Steps
1. NADH + Dihydroxyacetone phosphate + Hydrogen Ion => NAD + Glycerol 3-phosphate; catalysed by Glycerol-3-phosphate dehydrogenase [NAD(+)], cytoplasmic (Gpd1l)
2. Anteisopentacosanoyl-CoA + Glycerol 3-phosphate => Coenzyme A + LPA(a-25:0/0:0); catalysed by Glycerol-3-phosphate acyltransferase 2, mitochondrial (Gpat2)
3. Transport: LPA(a-25:0/0:0) [Mitochondrial Outer Membrane] => LPA(a-25:0/0:0) [Endoplasmic Reticulum Membrane]
4. LPA(a-25:0/0:0) + Isoheptadecanoyl-CoA => Coenzyme A + PA(a-25:0/i-17:0); catalysed by 1-acylglycerol-3-phosphate O-acyltransferase 1
5. Water + PA(a-25:0/i-17:0) => Phosphate + DG(a-25:0/i-17:0/0:0); catalysed by Lipin 2
6. Isoheneicosanoyl-CoA + DG(a-25:0/i-17:0/0:0) => Coenzyme A + TG(a-25:0/i-17:0/i-21:0); catalysed by Diacylglycerol O-acyltransferase (Dgat1)

## Linked pathways
Glycolysis via Dihydroxyacetone phosphate